AGORA2 Helicobacter pylori HP250AFiii: Tryptophan metabolism
Organism: Helicobacter pylori HP250AFiii
12 reactions and 18 genes.
Reactions are grouped by the subsystem they have in other AGORA2 strains.

- 2 Acetyl-CoA ⇌ Acetoacetyl-CoA + CoA in the cytoplasm. Acetyl Coenzyme A C-Acetyltransferase (EC 2.3.1.9), encoded by HMPREF1439_RS03990 or HMPREF1439_RS03990 or WP_025448359.1.
- chorismate + L-glutamine → anthranilate + L-glutamate + H+ + Pyruvate in the cytoplasm. anthranilate synthase (EC 4.1.3.27), encoded by 1159067.3.454_1.peg or 1159067.3.455_2.peg.
- anthranilate + 5-Phospho-alpha-D-ribose 1-diphosphate → Diphosphate + N-(5-Phospho-D-ribosyl)anthranilate in the cytoplasm. anthranilate phosphoribosyltransferase (EC 2.4.2.18), encoded by 1159067.3.456_5.peg.
- N-(5-Phospho-D-ribosyl)anthranilate ⇌ 1-(2-Carboxyphenylamino)-1-deoxy-D-ribulose 5-phosphate in the cytoplasm. phosphoribosylanthranilate isomerase (EC 5.3.1.24), encoded by 1159067.3.457_9_6.peg.
- 1-(2-Carboxyphenylamino)-1-deoxy-D-ribulose 5-phosphate + H+ → C-(3-Indolyl)-glycerol 3-phosphate + CO2 + H2O in the cytoplasm. indole-3-glycerol-phosphate synthase (EC 4.1.1.48), encoded by 1159067.3.457_9_6.peg.
- C-(3-Indolyl)-glycerol 3-phosphate + L-serine → Glyceraldehyde 3-phosphate + H2O + L-tryptophan in the cytoplasm. tryptophan synthase (indoleglycerol phosphate) (EC 4.2.1.20), encoded by 1159067.3.458_11.peg or 1159067.3.459_10.peg.
- C-(3-Indolyl)-glycerol 3-phosphate ⇌ Glyceraldehyde 3-phosphate + Indole in the cytoplasm. (1S,2R)-1-C-(indol-3-yl)glycerol 3-phosphate (EC 4.2.1.20), encoded by (HMPREF1439_RS08200 and HMPREF1439_RS08205) or HMPREF1439_RS03385.
- Indole + L-serine → H2O + L-tryptophan in the cytoplasm. tryptophan synthase (indole) (EC 4.2.1.122, 4.2.1.20), encoded by (HMPREF1439_RS08205 and HMPREF1439_RS08200) or HMPREF1439_RS03385.
- chorismate + Ammonium → anthranilate + H2O + H+ + Pyruvate in the cytoplasm. anthranilate synthase 2 (EC 4.1.3.27), encoded by HMPREF1439_RS08185 and HMPREF1439_RS08180.
- 5-(beta-Formylethyl)-4,6-dihydroxypicolinate + H2O + NADP+ ⇌ 5-(beta-Carboxyethyl)-4,6-dihydroxypicolinate + 2 H+ + NADPH in the cytoplasm. 5-(2-Formylethyl)-4,6-dihydroxypicolinate: NADP+ Oxidoreductase, encoded by WP_001949375.1 or HMPREF1439_RS08555.
- 5-(beta-Formylethyl)-4,6-dihydroxypicolinate + H2O + NAD+ ⇌ 5-(beta-Carboxyethyl)-4,6-dihydroxypicolinate + 2 H+ + NADH in the cytoplasm. 5-(2-Formylethyl)-4,6-dihydroxypicolinate: NAD+ Oxidoreductase, encoded by HMPREF1439_RS08555 or WP_001949375.1.
- 2 3-hydroxyanthranilate + 4 O2 → Cinnavalininate + 2 Hydrogen peroxide + 4 H+ + 2 superoxide in the cytoplasm. Catalase (EC 1.11.1.6), encoded by HMPREF1439_RS06135 or HMPREF1439_RS02385 or WP_001949800.1.

Genes: HMPREF1439_RS03990, WP_025448359.1, 1159067.3.456_5.peg, 1159067.3.454_1.peg, 1159067.3.455_2.peg, HMPREF1439_RS08185, HMPREF1439_RS08180, WP_001949375.1, HMPREF1439_RS08555, HMPREF1439_RS06135, HMPREF1439_RS02385, WP_001949800.1, 1159067.3.457_9_6.peg, 1159067.3.458_11.peg, 1159067.3.459_10.peg, HMPREF1439_RS08205, HMPREF1439_RS08200, HMPREF1439_RS03385